# De Novo Triacylglycerol Biosynthesis TG(24:0/22:4(7Z,10Z,13Z,16Z)/20:4(5Z,8Z,11Z,14Z)) (SMP0020482, PW021357)

Organism: Homo sapiens
Category: Metabolic

## Summary
A triglyceride (TG, triacylglycerol, TAG, or triacylglyceride) is an ester derived from glycerol and three fatty acids. Triglycerides are the main constituents of body fat in humans and other animals, as well as vegetable fat. They are also present in the blood to enable the bidirectional transference of adipose fat and blood glucose from the liver, and are a major component of human skin oils. (Wikipedia) De novo biosynthesis of triglycerides is also known as the phosphatidic acid pathway, and it is mainly associated with the liver and adipose tissue. All membrane-localized enzymes are coloured dark green in the image. First, dihydroxyacetone phosphate (or glycerone phosphate) from glycolysis is used by the cytosolic enzyme glycerol-3-phosphate dehydrogenase [NAD(+)] to synthesize sn-glycerol 3-phosphate. Second, the mitochondrial outer membrane enzyme glycerol-3-phosphate acyltransferase esterifies an acyl-group to the sn-1 position of sn-glycerol 3-phosphate to form 1-acyl-sn-glycerol 3-phosphate (lysophosphatidic acid or LPA). The next three steps are localized to the endoplasmic reticulum membrane. The enzyme 1-acyl-sn-glycerol-3-phosphate acyltransferase converts LPA into phosphatidic acid (1,2-diacyl-sn-glycerol 3-phosphate) by esterifying an acyl-group to the sn-2 position of the glycerol backbone. Next, magnesium-dependent phosphatidate phosphatase catalyzes the conversion of phosphatidic acid into diacylglycerol. Last, the enzyme diacylglycerol O-acyltransferase synthesizes triacylglycerol from diacylglycerol and a fatty acyl-CoA.

## Steps
1. NADH + Dihydroxyacetone phosphate + Hydrogen Ion => NAD + Glycerol 3-phosphate; catalysed by Glycerol-3-phosphate dehydrogenase [NAD(+)], cytoplasmic (GPD1)
2. Tetracosanoyl-CoA + Glycerol 3-phosphate => Coenzyme A + LPA(24:0/0:0); catalysed by Glycerol-3-phosphate acyltransferase 1, mitochondrial (GPAM)
3. LPA(24:0/0:0) + Adrenoyl-CoA => Coenzyme A + PA(24:0/22:4(7Z,10Z,13Z,16Z)); catalysed by 1-acyl-sn-glycerol-3-phosphate acyltransferase alpha (AGPAT1)
4. Water + PA(24:0/22:4(7Z,10Z,13Z,16Z)) => DG(24:0/22:4(7Z,10Z,13Z,16Z)/0:0) + Phosphate; catalysed by Phosphatidate phosphatase LPIN1 (LPIN1)
5. Arachidonyl-CoA + DG(24:0/22:4(7Z,10Z,13Z,16Z)/0:0) => Coenzyme A + TG(24:0/22:4(7Z,10Z,13Z,16Z)/20:4(5Z,8Z,11Z,14Z)); catalysed by Diacylglycerol O-acyltransferase 1 (DGAT1)

## Linked pathways
Glycolysis via Dihydroxyacetone phosphate

## Proteins
Glycerol-3-phosphate acyltransferase 1, mitochondrial (GPAM, Q9HCL2); Glycerol-3-phosphate dehydrogenase [NAD(+)], cytoplasmic (GPD1, P21695); 1-acyl-sn-glycerol-3-phosphate acyltransferase alpha (AGPAT1, Q99943); Diacylglycerol O-acyltransferase 1 (DGAT1, O75907); Phosphatidate phosphatase LPIN1 (LPIN1, Q14693)

## Metabolites
Adrenoyl-CoA; Arachidonyl-CoA; Coenzyme A; DG(24:0/22:4(7Z,10Z,13Z,16Z)/0:0); Dihydroxyacetone phosphate; Glycerol 3-phosphate; Hydrogen Ion; LPA(24:0/0:0); NAD; NADH; PA(24:0/22:4(7Z,10Z,13Z,16Z)); Phosphate; TG(24:0/22:4(7Z,10Z,13Z,16Z)/20:4(5Z,8Z,11Z,14Z)); Tetracosanoyl-CoA; Water

## References
PMID 18238778, PMID 21873652, PMID 16214399, PMID 8944226, PMID 24549054, PMID 7772607, PMID 14702039, PMID 17974005